One subsystem of denitrification_NO_state (tracykuper/mimics), a genome-scale metabolic model of Pseudomonas aeruginosa UCBPP-PA14: 5 reactions and 4 genes.

reaction | equation | compartment | EC | gene rule | PMID
Phosphoglucosamine mutase | D-Glucosamine phosphate → D-Glucosamine1-phosphate | default | 5.4.2.10, 5.4.2.2 | glmM | -
glucosamine-1-phosphate N-acetyltransferase | Acetyl-CoA + D-Glucosamine1-phosphate → CoA + H+ + N-Acetyl-D-glucosamine1-phosphate | default | 2.3.1.157, 2.3.1.4 | glmU | -
UDP-N-acetylglucosamine diphosphorylase | UTP + N-Acetyl-D-glucosamine1-phosphate → PPi + UDP-N-acetylglucosamine | default | 2.7.7.23 | glmU | -
UDP-N-acetylglucosamine 1-carboxyvinyltransferase | UDP-N-acetylglucosamine + Phosphoenolpyruvate → Phosphate + H+ + UDP-N-acetylglucosamine enolpyruvate | default | 2.5.1.7 | murA | -
UDP-N-acetylenolpyruvoylglucosamine reductase | NADPH + H+ + UDP-N-acetylglucosamine enolpyruvate → NADP + UDP-MurNAc | default | 1.1.1.158, 1.3.1.98 | murB | -

Subsystem: Amino sugar and nucleotide sugar metabolism